One subsystem of blankName (saracardoso/Metabolic_Models), a genome-scale metabolic model of Homo sapiens: 59 reactions and 22 genes.

reaction | equation | compartment | EC | gene rule | PMID
MAR07335 | CMP-N-acetylneuraminate + l2fn2m2masn → CMP + H+ + keratan sulfate I biosynthesis, precursor 1 | Golgi apparatus | 2.4.99.6 | ST3GAL4 or ST3GAL3 | -
MAR07336 | keratan sulfate I biosynthesis, precursor 1 + UDP-N-acetylglucosamine → H+ + keratan sulfate I biosynthesis, precursor 2 + UDP | Golgi apparatus | - | B3GNT7 or B3GNT2 or B4GAT1 or QTGAL or B3GNT4 or B3GNT8 or B3GNT3 | -
MAR07337 | keratan sulfate I biosynthesis, precursor 2 + UDP-galactose → H+ + keratan sulfate I biosynthesis, precursor 3 + UDP | Golgi apparatus | - | B4GALT1 or B4GALT2 or B4GALT5 or B4GALT3 | -
MAR07338 | keratan sulfate I biosynthesis, precursor 3 + UDP-N-acetylglucosamine → H+ + keratan sulfate I biosynthesis, precursor 4 + UDP | Golgi apparatus | - | B3GNT7 or B3GNT2 or B4GAT1 or QTGAL or B3GNT4 or B3GNT8 or B3GNT3 | -
MAR07339 | keratan sulfate I biosynthesis, precursor 4 + PAPS → H+ + keratan sulfate I biosynthesis, precursor 5 + PAP | Golgi apparatus | 2.8.2.- | CHST5 or CHST4 or CHST2 or CHST6 | -
MAR07340 | keratan sulfate I biosynthesis, precursor 5 + UDP-galactose → H+ + keratan sulfate I biosynthesis, precursor 6 + UDP | Golgi apparatus | - | B4GALT1 or B4GALT2 or B4GALT5 or B4GALT3 | -
MAR07341 | keratan sulfate I biosynthesis, precursor 6 + UDP-N-acetylglucosamine → H+ + keratan sulfate I biosynthesis, precursor 7 + UDP | Golgi apparatus | - | B3GNT7 or B3GNT2 or B4GAT1 or QTGAL or B3GNT4 or B3GNT8 or B3GNT3 | -
MAR07342 | keratan sulfate I biosynthesis, precursor 7 + PAPS → H+ + keratan sulfate I biosynthesis, precursor 8 + PAP | Golgi apparatus | 2.8.2.- | CHST5 or CHST4 or CHST2 or CHST6 | -
MAR07343 | keratan sulfate I biosynthesis, precursor 8 + UDP-galactose → H+ + keratan sulfate I biosynthesis, precursor 9 + UDP | Golgi apparatus | - | B4GALT1 or B4GALT2 or B4GALT5 or B4GALT3 | -
MAR07344 | keratan sulfate I biosynthesis, precursor 9 + UDP-N-acetylglucosamine → H+ + keratan sulfate I biosynthesis, precursor 10 + UDP | Golgi apparatus | - | B3GNT7 or B3GNT2 or B4GAT1 or QTGAL or B3GNT4 or B3GNT8 or B3GNT3 | -
MAR07345 | keratan sulfate I biosynthesis, precursor 10 + PAPS → H+ + keratan sulfate I biosynthesis, precursor 11 + PAP | Golgi apparatus | 2.8.2.- | CHST5 or CHST4 or CHST2 or CHST6 | -
MAR07346 | keratan sulfate I biosynthesis, precursor 11 + UDP-galactose → H+ + keratan sulfate I biosynthesis, precursor 12 + UDP | Golgi apparatus | - | B4GALT1 or B4GALT2 or B4GALT5 or B4GALT3 | -
MAR07347 | keratan sulfate I biosynthesis, precursor 12 + UDP-N-acetylglucosamine → H+ + keratan sulfate I biosynthesis, precursor 13 + UDP | Golgi apparatus | - | B3GNT7 or B3GNT2 or B4GAT1 or QTGAL or B3GNT4 or B3GNT8 or B3GNT3 | -
MAR07348 | keratan sulfate I biosynthesis, precursor 13 + PAPS → H+ + keratan sulfate I biosynthesis, precursor 14 + PAP | Golgi apparatus | 2.8.2.- | CHST5 or CHST4 or CHST2 or CHST6 | -
MAR07349 | keratan sulfate I biosynthesis, precursor 14 + UDP-galactose → H+ + keratan sulfate I biosynthesis, precursor 15 + UDP | Golgi apparatus | - | B4GALT1 or B4GALT2 or B4GALT5 or B4GALT3 | -
MAR07350 | keratan sulfate I biosynthesis, precursor 15 + UDP-N-acetylglucosamine → H+ + keratan sulfate I biosynthesis, precursor 16 + UDP | Golgi apparatus | - | B3GNT7 or B3GNT2 or B4GAT1 or QTGAL or B3GNT4 or B3GNT8 or B3GNT3 | -
MAR07351 | keratan sulfate I biosynthesis, precursor 16 + PAPS → H+ + keratan sulfate I biosynthesis, precursor 17 + PAP | Golgi apparatus | 2.8.2.- | CHST5 or CHST4 or CHST2 or CHST6 | -
MAR07352 | keratan sulfate I biosynthesis, precursor 17 + UDP-galactose → H+ + keratan sulfate I biosynthesis, precursor 18 + UDP | Golgi apparatus | - | B4GALT1 or B4GALT2 or B4GALT5 or B4GALT3 | -
MAR07353 | keratan sulfate I biosynthesis, precursor 18 + UDP-N-acetylglucosamine → H+ + keratan sulfate I biosynthesis, precursor 19 + UDP | Golgi apparatus | - | B3GNT7 or B3GNT2 or B4GAT1 or QTGAL or B3GNT4 or B3GNT8 or B3GNT3 | -
MAR07354 | keratan sulfate I biosynthesis, precursor 19 + PAPS → H+ + keratan sulfate I biosynthesis, precursor 20 + PAP | Golgi apparatus | 2.8.2.- | CHST5 or CHST4 or CHST2 or CHST6 | -
MAR07355 | keratan sulfate I biosynthesis, precursor 20 + UDP-galactose → H+ + keratan sulfate I biosynthesis, precursor 21 + UDP | Golgi apparatus | - | B4GALT1 or B4GALT2 or B4GALT5 or B4GALT3 | -
MAR07356 | keratan sulfate I biosynthesis, precursor 21 + UDP-N-acetylglucosamine → H+ + keratan sulfate I biosynthesis, precursor 22 + UDP | Golgi apparatus | - | B3GNT7 or B3GNT2 or B4GAT1 or QTGAL or B3GNT4 or B3GNT8 or B3GNT3 | -
MAR07357 | keratan sulfate I biosynthesis, precursor 22 + PAPS → H+ + keratan sulfate I biosynthesis, precursor 23 + PAP | Golgi apparatus | 2.8.2.- | CHST5 or CHST4 or CHST2 or CHST6 | -
MAR07358 | keratan sulfate I biosynthesis, precursor 23 + UDP-galactose → H+ + keratan sulfate I biosynthesis, precursor 24 + UDP | Golgi apparatus | - | B4GALT1 or B4GALT2 or B4GALT5 or B4GALT3 | -
MAR07359 | keratan sulfate I biosynthesis, precursor 24 + UDP-N-acetylglucosamine → H+ + keratan sulfate I biosynthesis, precursor 25 + UDP | Golgi apparatus | - | B3GNT7 or B3GNT2 or B4GAT1 or QTGAL or B3GNT4 or B3GNT8 or B3GNT3 | -
MAR07360 | keratan sulfate I biosynthesis, precursor 25 + PAPS → H+ + keratan sulfate I biosynthesis, precursor 26 + PAP | Golgi apparatus | 2.8.2.- | CHST5 or CHST4 or CHST2 or CHST6 | -
MAR07361 | keratan sulfate I biosynthesis, precursor 26 + UDP-galactose → H+ + keratan sulfate I biosynthesis, precursor 27 + UDP | Golgi apparatus | - | B4GALT1 or B4GALT2 or B4GALT5 or B4GALT3 | -
MAR07362 | keratan sulfate I biosynthesis, precursor 27 + UDP-N-acetylglucosamine → H+ + keratan sulfate I biosynthesis, precursor 28 + UDP | Golgi apparatus | - | B3GNT7 or B3GNT2 or B4GAT1 or QTGAL or B3GNT4 or B3GNT8 or B3GNT3 | -
MAR07363 | keratan sulfate I biosynthesis, precursor 28 + PAPS → H+ + keratan sulfate I biosynthesis, precursor 29 + PAP | Golgi apparatus | 2.8.2.- | CHST5 or CHST4 or CHST2 or CHST6 | -
MAR07364 | keratan sulfate I biosynthesis, precursor 29 + UDP-galactose → H+ + keratan sulfate I biosynthesis, precursor 30 + UDP | Golgi apparatus | - | B4GALT1 or B4GALT2 or B4GALT5 or B4GALT3 | -
MAR07365 | keratan sulfate I biosynthesis, precursor 30 + UDP-N-acetylglucosamine → H+ + keratan sulfate I biosynthesis, precursor 31 + UDP | Golgi apparatus | - | B3GNT7 or B3GNT2 or B4GAT1 or QTGAL or B3GNT4 or B3GNT8 or B3GNT3 | -
MAR07366 | keratan sulfate I biosynthesis, precursor 31 + PAPS → H+ + keratan sulfate I biosynthesis, precursor 32 + PAP | Golgi apparatus | 2.8.2.- | CHST5 or CHST4 or CHST2 or CHST6 | -
MAR07367 | keratan sulfate I biosynthesis, precursor 32 + UDP-galactose → H+ + keratan sulfate I biosynthesis, precursor 33 + UDP | Golgi apparatus | - | B4GALT1 or B4GALT2 or B4GALT5 or B4GALT3 | -
MAR07368 | keratan sulfate I biosynthesis, precursor 33 + UDP-N-acetylglucosamine → H+ + keratan sulfate I biosynthesis, precursor 34 + UDP | Golgi apparatus | - | B3GNT7 or B3GNT2 or B4GAT1 or QTGAL or B3GNT4 or B3GNT8 or B3GNT3 | -
MAR07369 | keratan sulfate I biosynthesis, precursor 34 + PAPS → H+ + keratan sulfate I biosynthesis, precursor 35 + PAP | Golgi apparatus | 2.8.2.- | CHST5 or CHST4 or CHST2 or CHST6 | -
MAR07370 | keratan sulfate I biosynthesis, precursor 35 + UDP-galactose → H+ + keratan sulfate I biosynthesis, precursor 36 + UDP | Golgi apparatus | - | B4GALT1 or B4GALT2 or B4GALT5 or B4GALT3 | -
MAR07371 | keratan sulfate I biosynthesis, precursor 36 + PAPS → H+ + keratan sulfate I + PAP | Golgi apparatus | 2.8.2.17, 2.8.2.21 | CHST3 or CHST7 or CHST1 | -
MAR07442 | CMP-N-acetylneuraminate + core 2 → CMP + H+ + keratan sulfate II biosynthesis, precursor 1 | Golgi apparatus | 2.4.99.4 | ST3GAL1 or ST3GAL4 or ST3GAL2 | -
MAR07443 | keratan sulfate II biosynthesis, precursor 1 + UDP-galactose → H+ + keratan sulfate II biosynthesis, precursor 2 + UDP | Golgi apparatus | - | B4GALT1 or B4GALT2 or B4GALT5 or B4GALT3 | -
MAR07444 | keratan sulfate II biosynthesis, precursor 2 + UDP-N-acetylglucosamine → H+ + keratan sulfate II biosynthesis, precursor 3 + UDP | Golgi apparatus | - | B3GNT7 or B3GNT2 or B4GAT1 or QTGAL or B3GNT4 or B3GNT8 or B3GNT3 | -
MAR07445 | keratan sulfate II biosynthesis, precursor 3 + UDP-galactose → H+ + keratan sulfate II biosynthesis, precursor 4 + UDP | Golgi apparatus | - | B4GALT1 or B4GALT2 or B4GALT5 or B4GALT3 | -
MAR07446 | keratan sulfate II biosynthesis, precursor 4 + UDP-N-acetylglucosamine → H+ + keratan sulfate II biosynthesis, precursor 5 + UDP | Golgi apparatus | - | B3GNT7 or B3GNT2 or B4GAT1 or QTGAL or B3GNT4 or B3GNT8 or B3GNT3 | -
MAR07447 | keratan sulfate II biosynthesis, precursor 5 + PAPS → H+ + keratan sulfate II biosynthesis, precursor 6 + PAP | Golgi apparatus | 2.8.2.- | CHST5 or CHST4 or CHST2 or CHST6 | -
MAR07448 | keratan sulfate II biosynthesis, precursor 6 + UDP-galactose → H+ + keratan sulfate II biosynthesis, precursor 7 + UDP | Golgi apparatus | - | B4GALT1 or B4GALT2 or B4GALT5 or B4GALT3 | -
MAR07449 | keratan sulfate II biosynthesis, precursor 7 + UDP-N-acetylglucosamine → H+ + keratan sulfate II biosynthesis, precursor 8 + UDP | Golgi apparatus | - | B3GNT7 or B3GNT2 or B4GAT1 or QTGAL or B3GNT4 or B3GNT8 or B3GNT3 | -
MAR07450 | keratan sulfate II biosynthesis, precursor 8 + PAPS → H+ + keratan sulfate II biosynthesis, precursor 9 + PAP | Golgi apparatus | 2.8.2.- | CHST5 or CHST4 or CHST2 or CHST6 | -
MAR07451 | keratan sulfate II biosynthesis, precursor 9 + UDP-galactose → H+ + keratan sulfate II biosynthesis, precursor 10 + UDP | Golgi apparatus | - | B4GALT1 or B4GALT2 or B4GALT5 or B4GALT3 | -
MAR07452 | keratan sulfate II biosynthesis, precursor 10 + PAPS → H+ + keratan sulfate II (core 2-linked) + PAP | Golgi apparatus | 2.8.2.17, 2.8.2.21 | CHST3 or CHST7 or CHST1 | -
MAR07471 | core 4 + 2 UDP-galactose → 2 H+ + keratan sulfate II (core 4-linked), biosynthesis, precursor 1 + 2 UDP | Golgi apparatus | - | B4GALT1 or B4GALT2 or B4GALT5 or B4GALT3 | -
MAR07472 | CMP-N-acetylneuraminate + keratan sulfate II (core 4-linked), biosynthesis, precursor 1 → CMP + H+ + keratan sulfate II (core 4-linked), biosynthesis, precursor 2 | Golgi apparatus | 2.4.99.4 | ST3GAL1 or ST3GAL4 or ST3GAL2 | -
MAR07473 | keratan sulfate II (core 4-linked), biosynthesis, precursor 2 + UDP-N-acetylglucosamine → H+ + keratan sulfate II (core 4-linked), biosynthesis, precursor 3 + UDP | Golgi apparatus | - | B3GNT7 or B3GNT2 or B4GAT1 or QTGAL or B3GNT4 or B3GNT8 or B3GNT3 | -
MAR07474 | keratan sulfate II (core 4-linked), biosynthesis, precursor 3 + UDP-galactose → H+ + keratan sulfate II (core 4-linked), biosynthesis, precursor 4 + UDP | Golgi apparatus | - | B4GALT1 or B4GALT2 or B4GALT5 or B4GALT3 | -
MAR07475 | keratan sulfate II (core 4-linked), biosynthesis, precursor 4 + UDP-N-acetylglucosamine → H+ + keratan sulfate II (core 4-linked), biosynthesis, precursor 5 + UDP | Golgi apparatus | - | B3GNT7 or B3GNT2 or B4GAT1 or QTGAL or B3GNT4 or B3GNT8 or B3GNT3 | -
MAR07476 | keratan sulfate II (core 4-linked), biosynthesis, precursor 5 + PAPS → H+ + keratan sulfate II (core 4-linked), biosynthesis, precursor 6 + PAP | Golgi apparatus | 2.8.2.- | CHST5 or CHST4 or CHST2 or CHST6 | -
MAR07477 | keratan sulfate II (core 4-linked), biosynthesis, precursor 6 + UDP-galactose → H+ + keratan sulfate II (core 4-linked), biosynthesis, precursor 7 + UDP | Golgi apparatus | - | B4GALT1 or B4GALT2 or B4GALT5 or B4GALT3 | -
MAR07478 | keratan sulfate II (core 4-linked), biosynthesis, precursor 7 + UDP-N-acetylglucosamine → H+ + keratan sulfate II (core 4-linked), biosynthesis, precursor 8 + UDP | Golgi apparatus | - | B3GNT7 or B3GNT2 or B4GAT1 or QTGAL or B3GNT4 or B3GNT8 or B3GNT3 | -
MAR07479 | keratan sulfate II (core 4-linked), biosynthesis, precursor 8 + PAPS → H+ + keratan sulfate II (core 4-linked), biosynthesis, precursor 9 + PAP | Golgi apparatus | 2.8.2.- | CHST5 or CHST4 or CHST2 or CHST6 | -
MAR07480 | keratan sulfate II (core 4-linked), biosynthesis, precursor 9 + UDP-galactose → H+ + keratan sulfate II (core 4-linked), biosynthesis, precursor 10 + UDP | Golgi apparatus | - | B4GALT1 or B4GALT2 or B4GALT5 or B4GALT3 | -
MAR07481 | keratan sulfate II (core 4-linked), biosynthesis, precursor 10 + PAPS → H+ + keratan sulfate II (core 4-linked) + PAP | Golgi apparatus | 2.8.2.17, 2.8.2.21 | CHST3 or CHST7 or CHST1 | -

Subsystem: Keratan sulfate biosynthesis